Folate biosynthesis in Haemophilus paraphrohaemolyticus (metagenomic species pangenome msp_1794)
Subsystem of Gut microbiome atlas model msp_1794, a genome-scale metabolic model of Haemophilus paraphrohaemolyticus (metagenomic species pangenome msp_1794). It holds 13 reactions.
The model file names no subsystems; reactions are grouped by the subsystem or pathway that their identifiers have in BiGG, VMH, KEGG or MetaCyc, so a group may be only a fragment of its pathway.

- H2O + GTP → Formamidopyrimidine nucleoside triphosphate in the cytosol. GTP 7,8-8,9-dihydrolase (EC 3.5.4.16), no gene assigned.
- H2O + Formamidopyrimidine nucleoside triphosphate ⇌ Formate + H+ + 2,5-Diaminopyrimidine nucleoside triphosphate in the cytosol. Formamidopyrimidine nucleoside triphosphate 7,8-8,9-dihydrolase (EC 3.5.4.16), no gene assigned.
- 2,5-Diaminopyrimidine nucleoside triphosphate ⇌ 2,5-Diamino-6-(5'-triphosphoryl-3',4'-trihydroxy-2'-oxopentyl)- amino-4-oxopyrimidine in the cytosol. GTP 7,8-8,9-dihydrolase (EC 3.5.4.16, 6.-.-.-), no gene assigned.
- 2,5-Diamino-6-(5'-triphosphoryl-3',4'-trihydroxy-2'-oxopentyl)- amino-4-oxopyrimidine → H2O + 7,8-Dihydroneopterin 3'-triphosphate in the cytosol. 2-Amino-4-hydroxy-6-(erythro-1,2,3-trihydroxypropyl) (EC 3.5.4.16), no gene assigned.
- 7,8-Dihydroneopterin 3'-triphosphate ⇌ H+ + Triphosphate + 6-Pyruvoyltetrahydropterin in the cytosol. 2-Amino-4-hydroxy-6-(erythro-1,2,3-trihydroxypropyl) (EC 4.2.3.12), no gene assigned.
- H2O + 7,8-Dihydroneopterin 3'-triphosphate → PPi + Dihydroneopterin phosphate in the cytosol. Dihydroneopterin triphosphate pyrophosphatase (EC 3.6.1.-), no gene assigned.
- L-Glutamine + Chorismate → L-Glutamate + ADC in the cytosol. chorismate:L-glutamine aminotransferase (EC 2.6.1.85), no gene assigned.
- ATP + L-Glutamate + Tetrahydrofolate → ADP + Phosphate + H+ + THF-L-glutamate in the cytosol. Tetrahydrofolate:L-glutamate gamma-ligase (ADP-forming) (EC 6.3.2.17), no gene assigned.
- ATP + L-Glutamate + Dihydropteroate → ADP + Phosphate + H+ + Dihydrofolate in the cytosol. 7,8-dihydropteroate:L-glutamate ligase (ADP-forming) (EC 6.3.2.12, 6.3.2.17), no gene assigned.
- ADC → Pyruvate + H+ + ABEE in the cytosol. 4-amino-4-deoxychorismate pyruvate-lyase (EC 4.1.3.38), no gene assigned.
- ABEE + 6-hydroxymethyl dihydropterin → H2O + Dihydropteroate in the cytosol. 2-Amino-4-hydroxy-6-hydroxymethyl-7,8-dihydropteridine:4- (EC 2.5.1.15), no gene assigned.
- ABEE + 2-Amino-4-hydroxy-6-hydroxymethyl-7-8-dihydropteridinediphosphate → PPi + Dihydropteroate in the cytosol. 2-Amino-4-hydroxy-6-hydroxymethyl-7,8-dihydropteridine- (EC 2.5.1.15), no gene assigned.
- ATP + 6-hydroxymethyl dihydropterin → AMP + 2-Amino-4-hydroxy-6-hydroxymethyl-7-8-dihydropteridinediphosphate in the cytosol. ATP:2-amino-4-hydroxy-6-hydroxymethyl-7,8-dihydropteridine (EC 2.7.6.3), no gene assigned.